Sulfur metabolism in Lachnospiraceae bacterium 2 1 46FAA (metagenomic species pangenome msp_0868)
Subsystem of Gut microbiome atlas model msp_0868, a genome-scale metabolic model of Lachnospiraceae bacterium 2 1 46FAA (metagenomic species pangenome msp_0868). It holds 4 reactions.
The model file names no subsystems; reactions are grouped by the subsystem or pathway that their identifiers have in BiGG, VMH, KEGG or MetaCyc, so a group may be only a fragment of its pathway.

- H2O + 3-phosphoadenylylsulfate => Phosphate + H+ + APS in the cytosol. 3'-Phospho-5'-adenylyl sulfate 3'(2')-phosphohydrolase (EC 3.1.3.7), no gene assigned.
- H2O + O2 + S => H+ + Sulfite in the cytosol. Sulfur:oxygen oxidoreductase (EC 1.13.11.18), no gene assigned.
- H2O + O2 + Sulfite => H2O2 + Sulfate + H+ in the cytosol. Sulfite:oxygen oxidoreductase (EC 1.8.3.1), no gene assigned.
- Sulfite + Thiocyanate => HCN + H2S2O3 in the cytosol. thiosulfate:cyanide sulfurtranserase (EC 2.8.1.1), no gene assigned.